One subsystem of 1041522.3 (emmamglass/ProbioticsAndWomensHealth), a genome-scale metabolic model of Mycobacterium colombiense CECT 3035: 8 reactions and 65 genes.
The model file names no subsystems; reactions are grouped by the subsystem or pathway that their identifiers have in BiGG, VMH, KEGG or MetaCyc, so a group may be only a fragment of its pathway.
The model names genes by KEGG entries, such as sld:T261_0279. These are probably homologs, not this organism's own genes.

1. D-Glyceraldehyde:Nad+ Oxidoreductase, EC 1.2.1.3
   D-Glyceraldehyde + H2O + NAD => Glycerate + NADH + 2 H+  (cytosol)
   Genes: sld:T261_0279 or mchi:AN480_14990 or mgo:AFA91_08340 or rop:ROP_pROB01-04030 or mmal:CKJ54_08205 or mmm:W7S_08775 or mid:MIP_05100 or mit:OCO_12500 or mrh:MycrhN_1617 or bxe:Bxe_A0172 or mia:OCU_08010 or mia:OCU_17300 or mpa:MAP_0602 or mchi:AN480_06985 or mhas:MHAS_03168 or azl:AZL_b06190 or mia:OCU_13130 or mfj:MFLOJ_30930 or mfj:MFLOJ_32720 or mft:XA26_02710 or myo:OEM_41570

2. Triacylglycerol acylhydrolase, EC 3.1.1.3
   Triglyceride + H2O <=> 1,2-Diacyl-sn-glycerol + H+ + Fatty acid  (cytosol)
   Genes: mab:MAB_4351 or ccz:CCALI_00339 or mli:MULP_01676 or mmi:MMAR_1547 or mcx:BN42_41116 or mmae:MMARE11_14600 or mcz:BN45_60087 or mkn:MKAN_22565 or rhs:A3Q41_01124

3. Acyl-Coa:1,2-Diacyl-Sn-Glycerol O-Acyltransferase, EC 2.3.1.20
   CoA + Triglyceride <=> Acyl-CoA + 1,2-Diacyl-sn-glycerol  (cytosol)
   Genes: mrh:MycrhN_6109 or rhs:A3Q41_00978 or mit:OCO_47920 or mpa:MAP_3531c or mrh:MycrhN_6107 or mchi:AN480_01580 or mgi:Mflv_3241 or mkn:MKAN_24280 or mrh:MycrhN_6111 or mmal:CKJ54_23210 or mfj:MFLOJ_45780 or mrh:MycrhN_6110 or mav:MAV_4336 or myo:OEM_15530 or mav:MAV_0214 or mit:OCO_11840 or mir:OCQ_33160 or mit:OCO_28480 or mrh:MycrhN_6108 or mhad:B586_12985 or mpa:MAP_1969c or mchi:AN480_13940 or mir:OCQ_06450 or mchi:AN480_21320

4. ATP:1,2-diacylglycerol 3-phosphotransferase, EC 2.7.1.107
   ATP + 1,2-Diacyl-sn-glycerol <=> ADP + H+ + 1,2-diacyl-sn-glycerol 3-phosphate  (cytosol)
   Genes: mee:DA075_35255 or bcn:Bcen_1660 or vil:CFK37_08865 or acp:A2cp1_3831 or mia:OCU_21890

5. Diacylglycerol Acylhydrolase, EC 3.1.1.3, 3.1.1.79
   H2O + 1,2-Diacyl-sn-glycerol <=> Carboxylic acid + Glyceride + H+  (cytosol)
   Genes: mab:MAB_4351 or ccz:CCALI_00339 or mli:MULP_01676 or mmi:MMAR_1547 or mcx:BN42_41116 or mmae:MMARE11_14600 or mcz:BN45_60087 or mkn:MKAN_22565 or rhs:A3Q41_01124

6. Monoacylglycerol Acylhydrolase, EC 3.1.1.23, 3.1.1.79
   H2O + Glyceride <=> Glycerol + Carboxylic acid + H+  (cytosol)
   Genes: spir:CWM47_29270 or rhw:BFN03_00240 or dvn:HQ394_02135

7. ATP:glycerol 3-phosphotransferase, EC 2.7.1.30
   ATP + Glycerol <=> ADP + H+ + Glycerol-3-phosphate  (cytosol)
   Genes: mmal:CKJ54_01735

8. Sn-Glycerol-3-Phosphate Phosphohydrolase, EC 3.1.3.21
   Glycerol-3-phosphate + H2O => Glycerol + Phosphate  (cytosol)
   Genes: mhib:MHIB_13000 or myo:OEM_28440

Subsystem: Glycerolipid metabolism